sucrose biosynthesis II in Phycisphaera mikurensis
Subsystem of Phycisphaera-mikurensis (paromita98/RECONSTRUCTION-OF-GENOME-SCALE-METABOLIC-MODEL), a genome-scale metabolic model of Phycisphaera mikurensis. It holds 15 reactions and 2 genes.

reaction | equation | compartment | EC | gene rule | PMID
ATP:D-glucose 6-phosphotransferase | ATP + D-Glucose -> H+ + ADP + D-glucose-6-phosphate | cytosol | 2.7.1.1, 2.7.1.2 | - | -
D-glucose-6-phosphate aldose-ketose-isomerase | D-glucose-6-phosphate <-> D-fructose-6-phosphate | cytosol | 5.3.1.9 | NC_017080_1_3277846_3279411 | -
UDPglucose:D-fructose-6-phosphate 2-alpha-D-glucosyltransferase | UDP-glucose + D-fructose-6-phosphate -> UDP + 6-Phosphosucrose | cytosol | 2.4.1.14 | - | -
sucrose-6F-phosphate phosphohydrolase | H2O + 6-Phosphosucrose -> Phosphate + Sucrose | cytosol | 3.1.3.24 | - | -
UDP-glucose:D-fructose-6-phosphate 2-alpha-D-glucosyltransferase | UDP-glucose + 6-O-phosphonato-beta-D-fructofuranose <-> UDP + 6-Phosphosucrose | cytosol | 2.4.1.14 | - | -
beta-D-Glucose 6-phosphate ketol-isomerase | beta-D-Glucose 6-phosphate <-> D-fructose-6-phosphate | cytosol | 5.3.1.9 | NC_017080_1_3277846_3279411 | -
alpha-D-Glucose 1-phosphate 1,6-phosphomutase | Glucose-1-phosphate <-> D-glucose-6-phosphate | cytosol | 5.4.2.2, 2.7.5.1 | NC_017080_1_632109_633446 | -
alpha-D-Glucose 6-phosphate ketol-isomerase | D-glucose-6-phosphate <-> beta-D-Glucose 6-phosphate | cytosol | 5.3.1.9 | NC_017080_1_3277846_3279411 | -
alpha-D-glucose 1,6-phosphomutase | Glucose-1-phosphate <-> beta-D-Glucose 6-phosphate | cytosol | 5.4.2.2, 2.7.5.1 | NC_017080_1_632109_633446 | -
D-Ribose 1,5-phosphomutase | Ribose 1-phosphate <-> ribose-5-phosphate | cytosol | 5.4.2.2, 2.7.5.1 | NC_017080_1_632109_633446 | -
ATP:beta-D-glucose 6-phosphotransferase | beta-D-Glucose + ATP -> H+ + ADP + beta-D-Glucose 6-phosphate | cytosol | 2.7.1.1, 2.7.1.2 | - | -
alpha-D-Hexose 1-phosphate 1,6-phosphomutase | alpha-D-Hexose 1-phosphate <-> alpha-D-Hexose 6-phosphate | cytosol | 5.4.2.2, 2.7.5.1 | NC_017080_1_632109_633446 | -
D-Ribose 1,5-phosphomutase | Ribose 1-phosphate <-> alpha-D-Ribose 5-phosphate | cytosol | 5.4.2.2, 2.7.5.1 | NC_017080_1_632109_633446 | -
ATP:alpha-D-glucose 6-phosphotransferase | ATP + ALPHA-D-GLUCOSE -> H+ + ADP + 6-O-phosphonato-alpha-D-glucopyranose | cytosol | 2.7.1.1, 2.7.1.2 | - | -
alpha-D-Glucose 6-phosphate ketol-isomerase | 6-O-phosphonato-alpha-D-glucopyranose <-> 6-O-phosphonato-beta-D-fructofuranose | cytosol | 5.3.1.9 | NC_017080_1_3277846_3279411 | -